Metabolic pathways - Ferruginibacter lapsinanis (part 4 of 6)
KEGG pathway flp01100
Organism: Ferruginibacter lapsinanis (Prokaryotes > Bacteria > Bacteroidota > Ferruginibacter)
Derived from the reference map by orthology, which does not show that the pathway is active here.
Only part of this genome's gene assignments is listed here.

Pyrimidine deoxyribonucleotide biosynthesis, UDP => dTTP (module M00938, partly present)
Step 6: dTDP <=> dTTP. ATP + dTDP <=> ADP + dTTP (R02093, EC 2.7.4.6). Catalysed by nucleoside-diphosphate kinase: LK994_12200.

Adenine ribonucleotide degradation, AMP => Urate (module M00958, partly present)
Step 1: AMP <=> IMP. Reaction R00181.
Step 2: IMP <=> Inosine. IMP + H2O <=> Inosine + Orthophosphate (R01126, EC 3.1.3.5). Catalysed by 5'-nucleotidase: LK994_02075; 5'/3'-nucleotidase: surE.
Step 3: From the substrate of step 1: AMP <=> Adenosine. AMP + H2O <=> Adenosine + Orthophosphate (R00183, EC 3.1.3.5). Catalysed by 5'-nucleotidase: LK994_02075; 5'/3'-nucleotidase: surE.
Step 4: Adenosine <=> Inosine. Reaction R01560.
Step 5: Inosine <=> Hypoxanthine. Inosine + Orthophosphate <=> Hypoxanthine + alpha-D-Ribose 1-phosphate (R01863, EC 2.4.2.1). Catalysed by purine-nucleoside phosphorylase: LK994_13760.
Step 6: Hypoxanthine <=> Xanthine. Hypoxanthine + NAD+ + H2O <=> Xanthine + NADH + H+ (R01768, EC 1.17.1.4). Catalysed by xanthine dehydrogenase small subunit: LK994_14335; xanthine dehydrogenase large subunit: LK994_14330.
Step 7: Xanthine <=> Urate. Reaction R02103 (LK994_14335, LK994_14330), as in step 4 of module M00959.

Glucuronate degradation, glucuronate => pyruvate + glyceraldehyde-3P (module M00061, partly present)
Step 1: D-Glucuronate <=> D-Fructuronate (R01482, EC 5.3.1.12). Catalysed by glucuronate isomerase: uxaC.
Step 2: D-Fructuronate <=> D-Mannonate. Reaction R02454.
Step 3: D-Mannonate <=> 2-Dehydro-3-deoxy-D-gluconate. D-Mannonate <=> 2-Dehydro-3-deoxy-D-gluconate + H2O (R05606, EC 4.2.1.8). Catalysed by mannonate dehydratase: uxuA (LK994_12880).
Step 4: 2-Dehydro-3-deoxy-D-gluconate <=> 2-Dehydro-3-deoxy-6-phospho-D-gluconate. Reaction R01541 (LK994_12130, LK994_12680), as in step 4 of module M00631.
Step 5: 2-Dehydro-3-deoxy-6-phospho-D-gluconate <=> Pyruvate + D-Glyceraldehyde 3-phosphate. Reaction R05605 (LK994_12135), as in step 5 of module M00631.

ADP-LDmanHep biosynthesis, sedoheptulose-7P => ADP-LDmanHep (module M00064, partly present)
Step 1: Sedoheptulose 7-phosphate <=> D-glycero-beta-D-manno-Heptose 7-phosphate (R05645, EC 5.3.1.28). Catalysed by D-sedoheptulose 7-phosphate isomerase: gmhA.
Step 2: D-glycero-beta-D-manno-Heptose 7-phosphate <=> D-glycero-beta-D-manno-Heptose 1,7-bisphosphate. Reaction R05646.
Step 3: D-glycero-beta-D-manno-Heptose 1,7-bisphosphate <=> D-glycero-beta-D-manno-Heptose 1-phosphate. D-glycero-beta-D-manno-Heptose 1,7-bisphosphate + H2O <=> D-glycero-beta-D-manno-Heptose 1-phosphate + Orthophosphate (R05647, EC 3.1.3.82). Catalysed by D-glycero-D-manno-heptose 1,7-bisphosphate phosphatase: LK994_12855.
Step 4: D-glycero-beta-D-manno-Heptose 1-phosphate <=> ADP-D-glycero-beta-D-manno-heptose. ATP + D-glycero-beta-D-manno-Heptose 1-phosphate <=> Diphosphate + ADP-D-glycero-beta-D-manno-heptose (R05644, EC 2.7.7.70). Catalysed by D-glycero-beta-D-manno-heptose 1-phosphate adenylyltransferase: rfaE2 (LK994_11500).
Step 5: ADP-D-glycero-beta-D-manno-heptose <=> ADP-L-glycero-beta-D-manno-heptose (R05176, EC 5.1.3.20). Catalysed by ADP-L-glycero-D-manno-heptose 6-epimerase: rfaD (LK994_09200).

Tyrosine degradation, tyrosine => homogentisate (module M00044, partly present)
Step 1: L-Tyrosine <=> 3-(4-Hydroxyphenyl)pyruvate. L-Tyrosine + 2-Oxoglutarate <=> 3-(4-Hydroxyphenyl)pyruvate + L-Glutamate (R00734, EC 2.6.1.1, 2.6.1.9). Catalysed by aspartate aminotransferase: LK994_06965, LK994_09140; histidinol-phosphate aminotransferase: hisC.
Step 2: 3-(4-Hydroxyphenyl)pyruvate <=> Homogentisate. 3-(4-Hydroxyphenyl)pyruvate + Oxygen <=> Homogentisate + CO2 (R02521, EC 1.13.11.27). Catalysed by 4-hydroxyphenylpyruvate dioxygenase: hppD (LK994_04680).
Step 3: Homogentisate <=> 4-Maleylacetoacetate. Homogentisate + Oxygen <=> 4-Maleylacetoacetate (R02519, EC 1.13.11.5). Catalysed by homogentisate 1,2-dioxygenase: LK994_04685.
Step 4: 4-Maleylacetoacetate <=> 4-Fumarylacetoacetate. Reaction R03181.
Step 5: 4-Fumarylacetoacetate <=> Acetoacetate + Fumarate. Acetoacetate + Fumarate <=> 4-Fumarylacetoacetate + H2O (R01364, EC 3.7.1.2). Catalysed by fumarylacetoacetase: fahA (LK994_04670).

Phenylalanine biosynthesis, chorismate => phenylpyruvate => phenylalanine (module M00024, partly present)
Step 1: Chorismate <=> Prephenate (R01715, EC 5.4.99.5). Catalysed by chorismate mutase: LK994_10915.
Step 2: Prephenate <=> Phenylpyruvate. Prephenate <=> Phenylpyruvate + H2O + CO2 (R01373, EC 4.2.1.51). Catalysed by prephenate dehydratase: LK994_10900.
Step 3: Phenylpyruvate <=> L-Phenylalanine. L-Phenylalanine + 2-Oxoglutarate <=> Phenylpyruvate + L-Glutamate (R00694, EC 2.6.1.1, 2.6.1.9). Catalysed by aspartate aminotransferase: LK994_06965, LK994_09140; histidinol-phosphate aminotransferase: hisC.

Coenzyme M biosynthesis (module M00358, partly present)
Step 1: Phosphoenolpyruvate <=> (2R)-O-Phospho-3-sulfolactate. (2R)-O-Phospho-3-sulfolactate <=> Sulfite + Phosphoenolpyruvate (R07476, EC 4.4.1.19). Catalysed by phosphosulfolactate synthase: LK994_07710.
Step 2: (2R)-O-Phospho-3-sulfolactate <=> (2R)-3-Sulfolactate. (2R)-O-Phospho-3-sulfolactate + H2O <=> (2R)-3-Sulfolactate + Orthophosphate (R05789, EC 3.1.3.71). Catalysed by 2-phosphosulfolactate phosphatase: LK994_04895.
Step 3: (2R)-3-Sulfolactate <=> 3-Sulfopyruvate. (2R)-3-Sulfolactate + NAD+ <=> 3-Sulfopyruvate + NADH + H+ (R07136, EC 1.1.1.337, 1.1.1.37). Catalysed by malate dehydrogenase: mdh; L-2-hydroxycarboxylate dehydrogenase (NAD+): LK994_01670.
Step 4: 3-Sulfopyruvate <=> Sulfoacetaldehyde. Reaction R05774.
Step 5: Sulfoacetaldehyde <=> Coenzyme M. Reaction R09153.

C1-unit interconversion, prokaryotes (module M00140, partly present)
Step 1: Tetrahydrofolate <=> 5,10-Methylenetetrahydrofolate. 5,10-Methylenetetrahydrofolate + Glycine + H2O <=> Tetrahydrofolate + L-Serine (R00945, EC 2.1.2.1). Catalysed by glycine hydroxymethyltransferase: LK994_02125.
Step 2: 5,10-Methylenetetrahydrofolate <=> 5,10-Methenyltetrahydrofolate. 5,10-Methylenetetrahydrofolate + NADP+ <=> 5,10-Methenyltetrahydrofolate + NADPH (R01220, EC 1.5.1.5). Catalysed by methylenetetrahydrofolate dehydrogenase (NADP+) / methenyltetrahydrofolate cyclohydrolase: LK994_07615.
Step 3: 5,10-Methenyltetrahydrofolate <=> 10-Formyltetrahydrofolate. 5,10-Methenyltetrahydrofolate + H2O <=> 10-Formyltetrahydrofolate + H+ (R01655, EC 3.5.4.9). Catalysed by methylenetetrahydrofolate dehydrogenase (NADP+) / methenyltetrahydrofolate cyclohydrolase: LK994_07615.
Step 4: 10-Formyltetrahydrofolate <=> Tetrahydrofolate. Reaction R00943.

Pantothenate biosynthesis, valine/L-aspartate => pantothenate (module M00119, partly present)
Step 1: L-Valine <=> 3-Methyl-2-oxobutanoic acid. Reaction R01214 (LK994_07745, LK994_09880), as in step 5 of module M00019.
Step 2: 3-Methyl-2-oxobutanoic acid <=> 2-Dehydropantoate. 5,10-Methylenetetrahydrofolate + 3-Methyl-2-oxobutanoic acid + H2O <=> Tetrahydrofolate + 2-Dehydropantoate (R01226, EC 2.1.2.11). Catalysed by 3-methyl-2-oxobutanoate hydroxymethyltransferase: panB (LK994_11475).
Step 3: 2-Dehydropantoate <=> (R)-Pantoate. Reaction R02472.
Step 4: New starting compound: L-Aspartate <=> beta-Alanine. Reaction R00489.
Step 5: (R)-Pantoate + beta-Alanine <=> Pantothenate. ATP + (R)-Pantoate + beta-Alanine <=> AMP + Diphosphate + Pantothenate (R02473, EC 6.3.2.1). Catalysed by pantoate--beta-alanine ligase: panC (LK994_11510).

Assimilatory sulfate reduction, sulfate => H2S (module M00176, partly present)
Step 1: Sulfate <=> Adenylyl sulfate. ATP + Sulfate <=> Diphosphate + Adenylyl sulfate (R00529, EC 2.7.7.4). Catalysed by sulfate adenylyltransferase subunit 1: LK994_10110; sulfate adenylyltransferase subunit 2: cysD (LK994_10105).
Step 2: Adenylyl sulfate <=> 3'-Phosphoadenylyl sulfate. Reaction R00509.
Step 3: 3'-Phosphoadenylyl sulfate <=> Sulfite. Thioredoxin + 3'-Phosphoadenylyl sulfate <=> Thioredoxin disulfide + Sulfite + Adenosine 3',5'-bisphosphate (R02021, EC 1.8.4.8). Catalysed by phosphoadenosine phosphosulfate reductase: LK994_10100.
Step 4: Sulfite <=> Hydrogen sulfide. Hydrogen sulfide + 3 NADP+ + 3 H2O <=> Sulfite + 3 NADPH + 3 H+ (R00858, EC 1.8.1.2). Catalysed by sulfite reductase (NADPH) flavoprotein alpha-component: LK994_10130; sulfite reductase (NADPH) hemoprotein beta-component: LK994_10135.

Galactose degradation, Leloir pathway, galactose => alpha-D-glucose-1P (module M00632, partly present)
Step 1: D-Galactose <=> alpha-D-Galactose (R10619, EC 5.1.3.3). Catalysed by aldose 1-epimerase: LK994_03725.
Step 2: alpha-D-Galactose <=> alpha-D-Galactose 1-phosphate. ATP + alpha-D-Galactose <=> ADP + alpha-D-Galactose 1-phosphate (R01092, EC 2.7.1.6). Catalysed by galactokinase: galK (LK994_03720).
Step 3: alpha-D-Galactose 1-phosphate + UDP-glucose <=> UDP-alpha-D-galactose + D-Glucose 1-phosphate. Reaction R00955.
Step 4: UDP-alpha-D-galactose <=> UDP-glucose. UDP-glucose <=> UDP-alpha-D-galactose (R00291, EC 5.1.3.2). Catalysed by UDP-glucose 4-epimerase: galE (LK994_03130).

UDP-ManNAc3NAcA biosynthesis, UDP-GlcNAc => UDP-ManNAc3NAcA (module M01035, partly present)
Step 1: UDP-N-acetyl-alpha-D-glucosamine <=> UDP-N-acetyl-2-amino-2-deoxy-D-glucuronate. Reaction R00421 (LK994_07520), as in step 1 of module M01036.
Step 2: UDP-N-acetyl-2-amino-2-deoxy-D-glucuronate <=> UDP-2-acetamido-2-deoxy-alpha-D-ribo-hex-3-uluronate. UDP-N-acetyl-2-amino-2-deoxy-D-glucuronate + NAD+ <=> UDP-2-acetamido-2-deoxy-alpha-D-ribo-hex-3-uluronate + NADH + H+ (R10140, EC 1.1.1.335). Catalysed by UDP-N-acetyl-2-amino-2-deoxyglucuronate dehydrogenase: LK994_08750.
Step 3: UDP-2-acetamido-2-deoxy-alpha-D-ribo-hex-3-uluronate <=> UDP-2-acetamido-3-amino-2,3-dideoxy-alpha-D-glucuronate. UDP-2-acetamido-2-deoxy-alpha-D-ribo-hex-3-uluronate + L-Glutamate <=> UDP-2-acetamido-3-amino-2,3-dideoxy-alpha-D-glucuronate + 2-Oxoglutarate (R10141, EC 2.6.1.98). Catalysed by UDP-2-acetamido-2-deoxy-ribo-hexuluronate aminotransferase: LK994_07505.
Step 4: UDP-2-acetamido-3-amino-2,3-dideoxy-alpha-D-glucuronate <=> UDP-2,3-diacetamido-2,3-dideoxy-alpha-D-glucuronate. Reaction R10100.
Step 5: UDP-2,3-diacetamido-2,3-dideoxy-alpha-D-glucuronate <=> UDP-2,3-diacetamido-2,3-dideoxy-alpha-D-mannuronate. Reaction R09600.

GDP-D-Rha4N biosynthesis, Fru-6P => GDP-D-Rha4N (module M01006, partly present)
Step 1: D-Fructose 6-phosphate <=> D-Mannose 6-phosphate. Reaction R00772.
Step 2: D-Mannose 6-phosphate <=> D-Mannose 1-phosphate (R01818, EC 5.4.2.8). Catalysed by phosphomannomutase: glmM (LK994_10020).
Step 3: D-Mannose 1-phosphate <=> GDP-mannose. GTP + D-Mannose 1-phosphate <=> Diphosphate + GDP-mannose (R00885, EC 2.7.7.13). Catalysed by mannose-1-phosphate guanylyltransferase: LK994_04480.
Step 4: GDP-mannose <=> GDP-4-dehydro-6-deoxy-D-mannose. Reaction R00888 (gmd), as in step 1 of module M01018.
Step 5: GDP-4-dehydro-6-deoxy-D-mannose <=> GDP-4-amino-4,6-dideoxy-alpha-D-mannose. Reaction R10460.

Serine biosynthesis, glycerate-3P => serine (module M00020, partly present)
Step 1: 3-Phospho-D-glycerate <=> 3-Phosphonooxypyruvate. 3-Phospho-D-glycerate + NAD+ <=> 3-Phosphonooxypyruvate + NADH + H+ (R01513, EC 1.1.1.95). Catalysed by D-3-phosphoglycerate dehydrogenase / 2-oxoglutarate reductase: LK994_02930, serA (LK994_11105).
Step 2: 3-Phosphonooxypyruvate <=> O-Phospho-L-serine. O-Phospho-L-serine + 2-Oxoglutarate <=> 3-Phosphonooxypyruvate + L-Glutamate (R04173, EC 2.6.1.52). Catalysed by phosphoserine aminotransferase: serC (LK994_06140).
Step 3: O-Phospho-L-serine <=> L-Serine. Reaction R00582.

Polyamine biosynthesis, arginine => agmatine => putrescine => spermidine (module M00133, partly present)
Step 1: L-Arginine <=> Agmatine. L-Arginine <=> Agmatine + CO2 (R00566, EC 4.1.1.19). Catalysed by arginine decarboxylase: LK994_14210.
Step 2: Agmatine <=> Putrescine. Agmatine + H2O <=> Putrescine + Urea (R01157, EC 3.5.3.11). Catalysed by agmatinase: LK994_09095.
Step 3: New starting compound: S-Adenosyl-L-methionine <=> S-Adenosylmethioninamine. Reaction R00178.
Step 4: S-Adenosylmethioninamine + Putrescine <=> Spermidine. Reaction R01920.

Propanoyl-CoA metabolism, propanoyl-CoA => succinyl-CoA (module M00741, partly present)
Step 1: Propanoyl-CoA <=> (S)-Methylmalonyl-CoA. Reaction R01859.
Step 2: (S)-Methylmalonyl-CoA <=> (R)-Methylmalonyl-CoA. (R)-Methylmalonyl-CoA <=> (S)-Methylmalonyl-CoA (R02765, EC 5.1.99.1). Catalysed by methylmalonyl-CoA/ethylmalonyl-CoA epimerase: mce (LK994_06835).
Step 3: (R)-Methylmalonyl-CoA <=> Succinyl-CoA (R00833, EC 5.4.99.2). Catalysed by methylmalonyl-CoA mutase, N-terminal domain: LK994_09115; methylmalonyl-CoA mutase, C-terminal domain: LK994_06915.

Assimilatory nitrate reduction, nitrate => ammonia (module M00531, partly present)
Step 1: Nitrate <=> Nitrite. Nitrite + H2O + 2 Oxidized ferredoxin <=> Nitrate + 2 Reduced ferredoxin (R00791, EC 1.7.7.2). Catalysed by ferredoxin-nitrate reductase: LK994_01275.
Step 2: Nitrite <=> Ammonia. Ammonia + 3 NAD+ + 2 H2O <=> Nitrite + 3 NADH + 3 H+ (R00787, EC 1.7.1.15). Catalysed by nitrite reductase (NADH) large subunit: nirB (LK994_01330); nitrite reductase (NADH) small subunit: nirD (LK994_01325).

CDP-Abe biosynthesis, Glc-1P => CDP-Abe (module M01030, partly present)
Step 1: D-Glucose 1-phosphate <=> CDP-glucose. CTP + D-Glucose 1-phosphate <=> Diphosphate + CDP-glucose (R00956, EC 2.7.7.33). Catalysed by glucose-1-phosphate cytidylyltransferase: rfbF (LK994_10425).
Step 2: CDP-glucose <=> CDP-4-dehydro-6-deoxy-D-glucose. CDP-glucose <=> CDP-4-dehydro-6-deoxy-D-glucose + H2O (R02426, EC 4.2.1.45). Catalysed by CDP-glucose 4,6-dehydratase: rfbG (LK994_10430).
Step 3: CDP-4-dehydro-6-deoxy-D-glucose <=> CDP-4-dehydro-3,6-dideoxy-D-glucose. Reaction R03391 or R03392.
Step 4: CDP-4-dehydro-3,6-dideoxy-D-glucose <=> CDP-abequose. Reaction R08711.

Zeaxanthin biosynthesis, lycopene => beta-carotene => zeaxanthin (module M01045, partly present)
Step 1: Lycopene <=> gamma-Carotene. Reaction R05341.
Step 2: gamma-Carotene <=> beta-Carotene. Reaction R03824.
Step 3: beta-Carotene => beta-Cryptoxanthin. beta-Carotene + 2 Reduced ferredoxin + H+ + Oxygen <=> beta-Cryptoxanthin + 2 Oxidized ferredoxin + H2O (R07558, EC 1.14.15.24). Catalysed by beta-carotene 3-hydroxylase: LK994_03530.
Step 4: beta-Cryptoxanthin => Zeaxanthin. beta-Cryptoxanthin + 2 Reduced ferredoxin + H+ + Oxygen <=> Zeaxanthin + 2 Oxidized ferredoxin + H2O (R07559, EC 1.14.15.24). Catalysed by beta-carotene 3-hydroxylase: LK994_03530.

Further reactions
(S)-3-Hydroxyhexadecanoyl-CoA <=> 3-Oxopalmitoyl-CoA. (S)-3-Hydroxyhexadecanoyl-CoA + NAD+ <=> 3-Oxopalmitoyl-CoA + NADH + H+ (R04737, EC 1.1.1.35). Catalysed by 3-hydroxyacyl-CoA dehydrogenase: LK994_02175.
3-Oxopalmitoyl-CoA <=> Tetradecanoyl-CoA + Acetyl-CoA. Tetradecanoyl-CoA + Acetyl-CoA <=> CoA + 3-Oxopalmitoyl-CoA (R03991, EC 2.3.1.16). Catalysed by acetyl-CoA acyltransferase: LK994_02585, LK994_13860.
(S)-3-Hydroxytetradecanoyl-CoA <=> 3-Oxotetradecanoyl-CoA. (S)-3-Hydroxytetradecanoyl-CoA + NAD+ <=> 3-Oxotetradecanoyl-CoA + NADH (R04739, EC 1.1.1.35). Catalysed by 3-hydroxyacyl-CoA dehydrogenase: LK994_02175.
3-Oxotetradecanoyl-CoA <=> Lauroyl-CoA + Acetyl-CoA. Lauroyl-CoA + Acetyl-CoA <=> CoA + 3-Oxotetradecanoyl-CoA (R03858, EC 2.3.1.16). Catalysed by acetyl-CoA acyltransferase: LK994_02585, LK994_13860.
(S)-3-Hydroxydodecanoyl-CoA <=> 3-Oxododecanoyl-CoA. (S)-3-Hydroxydodecanoyl-CoA + NAD+ <=> 3-Oxododecanoyl-CoA + NADH + H+ (R04741, EC 1.1.1.35). Catalysed by 3-hydroxyacyl-CoA dehydrogenase: LK994_02175.
3-Oxododecanoyl-CoA <=> Decanoyl-CoA + Acetyl-CoA. Decanoyl-CoA + Acetyl-CoA <=> CoA + 3-Oxododecanoyl-CoA (R04742, EC 2.3.1.16). Catalysed by acetyl-CoA acyltransferase: LK994_02585, LK994_13860.
(S)-Hydroxydecanoyl-CoA <=> 3-Oxodecanoyl-CoA. (S)-Hydroxydecanoyl-CoA + NAD+ <=> 3-Oxodecanoyl-CoA + NADH + H+ (R04743, EC 1.1.1.35). Catalysed by 3-hydroxyacyl-CoA dehydrogenase: LK994_02175.
3-Oxodecanoyl-CoA <=> Octanoyl-CoA + Acetyl-CoA. Octanoyl-CoA + Acetyl-CoA <=> CoA + 3-Oxodecanoyl-CoA (R03778, EC 2.3.1.16). Catalysed by acetyl-CoA acyltransferase: LK994_02585, LK994_13860.
(S)-3-Hydroxyoctanoyl-CoA <=> 3-Oxooctanoyl-CoA. (S)-3-Hydroxyoctanoyl-CoA + NAD+ <=> 3-Oxooctanoyl-CoA + NADH + H+ (R04745, EC 1.1.1.35). Catalysed by 3-hydroxyacyl-CoA dehydrogenase: LK994_02175.
3-Oxooctanoyl-CoA <=> Hexanoyl-CoA + Acetyl-CoA. Hexanoyl-CoA + Acetyl-CoA <=> CoA + 3-Oxooctanoyl-CoA (R04747, EC 2.3.1.16). Catalysed by acetyl-CoA acyltransferase: LK994_02585, LK994_13860.
(S)-Hydroxyhexanoyl-CoA <=> 3-Oxohexanoyl-CoA. (S)-Hydroxyhexanoyl-CoA + NAD+ <=> 3-Oxohexanoyl-CoA + NADH + H+ (R04748, EC 1.1.1.35). Catalysed by 3-hydroxyacyl-CoA dehydrogenase: LK994_02175.
3-Oxohexanoyl-CoA <=> Butanoyl-CoA + Acetyl-CoA. Acetyl-CoA + Butanoyl-CoA <=> CoA + 3-Oxohexanoyl-CoA (R01177, EC 2.3.1.16, 2.3.1.9). Catalysed by acetyl-CoA C-acetyltransferase: LK994_11580; acetyl-CoA acyltransferase: LK994_02585, LK994_13860.
Crotonoyl-CoA <=> (S)-3-Hydroxybutanoyl-CoA. (S)-3-Hydroxybutanoyl-CoA <=> Crotonoyl-CoA + H2O (R03026, EC 4.2.1.150). Catalysed by short-chain-enoyl-CoA hydratase: LK994_06910.
(S)-3-Hydroxybutanoyl-CoA <=> Acetoacetyl-CoA. (S)-3-Hydroxybutanoyl-CoA + NAD+ <=> Acetoacetyl-CoA + NADH + H+ (R01975, EC 1.1.1.35). Catalysed by 3-hydroxyacyl-CoA dehydrogenase: LK994_02175.
Acetoacetyl-CoA <=> Acetyl-CoA. 2 Acetyl-CoA <=> CoA + Acetoacetyl-CoA (R00238, EC 2.3.1.16, 2.3.1.9). Catalysed by acetyl-CoA C-acetyltransferase: LK994_11580; acetyl-CoA acyltransferase: LK994_02585, LK994_13860.
Catechol <=> 2-Hydroxymuconate semialdehyde. Catechol + Oxygen <=> 2-Hydroxymuconate semialdehyde (R00816, EC 1.13.11.2). Catalysed by catechol 2,3-dioxygenase: LK994_11425.
4-Methylcatechol <=> 2-Hydroxy-5-methyl-cis,cis-muconic semialdehyde. 4-Methylcatechol + Oxygen <=> 2-Hydroxy-5-methyl-cis,cis-muconic semialdehyde (R05295, EC 1.13.11.2). Catalysed by catechol 2,3-dioxygenase: LK994_11425.
3-Oxo-OPC8-CoA <=> OPC6-CoA. OPC6-CoA + Acetyl-CoA <=> CoA + 3-Oxo-OPC8-CoA (R07891, EC 2.3.1.16). Catalysed by acetyl-CoA acyltransferase: LK994_02585, LK994_13860.
3-Oxo-OPC6-CoA <=> OPC4-CoA. OPC4-CoA + Acetyl-CoA <=> CoA + 3-Oxo-OPC6-CoA (R07895, EC 2.3.1.16). Catalysed by acetyl-CoA acyltransferase: LK994_02585, LK994_13860.
3-Oxo-OPC4-CoA <=> (+)-7-Isojasmonic acid CoA. (+)-7-Isojasmonic acid CoA + Acetyl-CoA <=> CoA + 3-Oxo-OPC4-CoA (R07899, EC 2.3.1.16). Catalysed by acetyl-CoA acyltransferase: LK994_02585, LK994_13860.
(2S)-Ethylmalonyl-CoA <=> (2R)-Ethylmalonyl-CoA (R09979, EC 5.1.99.1). Catalysed by methylmalonyl-CoA/ethylmalonyl-CoA epimerase: mce.
2-Oxoglutarate <=> L-Glutamate. L-Glutamate + NADP+ + H2O <=> 2-Oxoglutarate + Ammonia + NADPH + H+ (R00248, EC 1.4.1.13, 1.4.1.3). Catalysed by glutamate dehydrogenase (NAD(P)+): LK994_01655; glutamate synthase (NADPH) large chain: gltB (LK994_11005); glutamate synthase (NADPH) small chain: gltA (LK994_02500), LK994_11010.
D-Erythrose 4-phosphate + Glycerone phosphate <=> Sedoheptulose 1,7-bisphosphate. Sedoheptulose 1,7-bisphosphate <=> Glycerone phosphate + D-Erythrose 4-phosphate (R01829, EC 4.1.2.13). Catalysed by fructose-bisphosphate aldolase, class II: fbaA.
15-cis-Phytoene <=> all-trans-Phytofluene. 15-cis-Phytoene + Acceptor <=> all-trans-Phytofluene + Reduced acceptor (R09692, EC 1.3.99.28, 1.3.99.29, 1.3.99.31). Catalysed by phytoene desaturase: crtI (LK994_03555).
all-trans-Phytofluene <=> all-trans-zeta-Carotene. all-trans-Phytofluene + Acceptor <=> all-trans-zeta-Carotene + Reduced acceptor (R04787, EC 1.3.99.28, 1.3.99.29, 1.3.99.31). Catalysed by phytoene desaturase: crtI.
all-trans-zeta-Carotene <=> all-trans-Neurosporene. all-trans-zeta-Carotene + Reduced acceptor + Oxygen <=> all-trans-Neurosporene + 2 H2O + Acceptor (R04798, EC 1.3.99.26, 1.3.99.28, 1.3.99.31). Catalysed by phytoene desaturase: crtI.
all-trans-Neurosporene <=> Lycopene. all-trans-Neurosporene + Reduced acceptor + Oxygen <=> Lycopene + Acceptor + 2 H2O (R04800, EC 1.3.99.26, 1.3.99.31). Catalysed by phytoene desaturase: crtI.
trans-Anhydromevalonate 5-phosphate <=> Isopentenyl phosphate. trans-Anhydromevalonate 5-phosphate <=> Isopentenyl phosphate + CO2 (R12895, EC 4.1.1.126). Catalysed by flavin prenyltransferase: LK994_01100.
Glutaryl-CoA <=> Crotonoyl-CoA. Glutaryl-CoA + Electron-transferring flavoprotein <=> Crotonoyl-CoA + Reduced electron-transferring flavoprotein + CO2 (R02488, EC 1.3.8.6). Catalysed by glutaryl-CoA dehydrogenase: LK994_01690.
1,4-Dihydroxy-2-naphthoyl-CoA <=> 1,4-Dihydroxy-2-naphthoate. 1,4-Dihydroxy-2-naphthoyl-CoA + H2O <=> 1,4-Dihydroxy-2-naphthoate + CoA (R07262, EC 3.1.2.28). Catalysed by 1,4-dihydroxy-2-naphthoyl-CoA hydrolase: LK994_13210.
L-2-Aminoadipate 6-semialdehyde <=> L-2-Aminoadipate (R13037). Catalysed by L-aminoadipate-semialdehyde dehydrogenase: LK994_11430.
alpha-D-Glucose 6-phosphate <=> beta-D-Glucose 6-phosphate (R02739, EC 5.1.3.15, 5.3.1.9). Catalysed by glucose-6-phosphate 1-epimerase: LK994_14040; glucose-6-phosphate isomerase: pgi.
Uridine <=> alpha-D-Ribose 1-phosphate. Uridine + Orthophosphate <=> Uracil + alpha-D-Ribose 1-phosphate (R01876, EC 2.4.2.3). Catalysed by uridine phosphorylase: LK994_09035.
4-Amino-5-hydroxymethyl-2-methylpyrimidine diphosphate + 2-(2-Carboxy-4-methylthiazol-5-yl)ethyl phosphate <=> Thiamin monophosphate. 4-Amino-5-hydroxymethyl-2-methylpyrimidine diphosphate + 2-(2-Carboxy-4-methylthiazol-5-yl)ethyl phosphate <=> Thiamin monophosphate + Diphosphate + CO2 (R10712, EC 2.5.1.3). Catalysed by thiamine-phosphate pyrophosphorylase: LK994_09965.
Thiamin monophosphate <=> Thiamin diphosphate. ATP + Thiamin monophosphate <=> ADP + Thiamin diphosphate (R00617, EC 2.7.4.16). Catalysed by thiamine-monophosphate kinase: thiL (LK994_04985).
Demethylmenaquinol <=> Menaquinol. Demethylmenaquinol + S-Adenosyl-L-methionine <=> Menaquinol + S-Adenosyl-L-homocysteine (R09736, EC 2.1.1.163). Catalysed by demethylmenaquinone methyltransferase / 2-methoxy-6-polyprenyl-1,4-benzoquinol methylase: ubiE (LK994_02400).
4-Hydroxybenzoate + all-trans-Polyprenyl diphosphate <=> 4-Hydroxy-3-polyprenylbenzoate. all-trans-Polyprenyl diphosphate + 4-Hydroxybenzoate <=> 4-Hydroxy-3-polyprenylbenzoate + Diphosphate (R05000, EC 2.5.1.39). Catalysed by 4-hydroxybenzoate polyprenyltransferase: ubiA (LK994_08840).
4-Hydroxy-3-polyprenylbenzoate <=> 2-Polyprenylphenol. 2-Polyprenylphenol + CO2 <=> 4-Hydroxy-3-polyprenylbenzoate (R04985, EC 4.1.1.98). Catalysed by 4-hydroxy-3-polyprenylbenzoate decarboxylase: LK994_12175; flavin prenyltransferase: LK994_01100.
2-Methoxy-6-all-trans-polyprenyl-1,4-benzoquinol <=> 5-Methoxy-2-methyl-3-(all-trans-polyprenyl)benzene-1,4-diol. S-Adenosyl-L-methionine + 2-Methoxy-6-all-trans-polyprenyl-1,4-benzoquinol <=> S-Adenosyl-L-homocysteine + 5-Methoxy-2-methyl-3-(all-trans-polyprenyl)benzene-1,4-diol (R09737, EC 2.1.1.201). Catalysed by demethylmenaquinone methyltransferase / 2-methoxy-6-polyprenyl-1,4-benzoquinol methylase: ubiE.
D-Xylulose <=> D-Xylulose 5-phosphate. ATP + D-Xylulose <=> ADP + D-Xylulose 5-phosphate (R01639, EC 2.7.1.17). Catalysed by xylulokinase: LK994_12150.
Cob(II)yrinate a,c diamide <=> Adenosyl cobyrinate a,c diamide. 2 ATP + 2 Cob(II)yrinate a,c diamide + [Reduced NADPH---hemoprotein reductase] <=> 2 Triphosphate + 2 Adenosyl cobyrinate a,c diamide + [Oxidized NADPH---hemoprotein reductase] (R12184, EC 2.5.1.17). Catalysed by cob(I)alamin adenosyltransferase: LK994_09835.
(3S)-3-Hydroxyadipyl-CoA <=> 3-Oxoadipyl-CoA. (3S)-3-Hydroxyadipyl-CoA + NAD+ <=> 3-Oxoadipyl-CoA + NADH + H+ (R06941, EC 1.1.1.157). Catalysed by 3-hydroxybutyryl-CoA dehydrogenase: LK994_01685.
3-Oxoadipyl-CoA <=> Succinyl-CoA. Succinyl-CoA + Acetyl-CoA <=> CoA + 3-Oxoadipyl-CoA (R00829, EC 2.3.1.16). Catalysed by acetyl-CoA acyltransferase: LK994_02585, LK994_13860.
Coproporphyrin III <=> Fe-coproporphyrin III. Fe-coproporphyrin III + 2 H+ <=> Coproporphyrin III + Fe2+ (R11329, EC 4.99.1.9). Catalysed by protoporphyrin/coproporphyrin ferrochelatase: hemH.
(Z)-But-2-ene-1,2,3-tricarboxylate <=> (2S,3R)-3-Hydroxybutane-1,2,3-tricarboxylate. (2S,3R)-3-Hydroxybutane-1,2,3-tricarboxylate <=> (Z)-But-2-ene-1,2,3-tricarboxylate + H2O (R04425, EC 4.2.1.99). Catalysed by aconitate hydratase A / 2-methylisocitrate dehydratase: LK994_00390.
L-Leucine <=> 4-Methyl-2-oxopentanoate. L-Leucine + 2-Oxoglutarate <=> 4-Methyl-2-oxopentanoate + L-Glutamate (R01090, EC 2.6.1.42). Catalysed by branched-chain amino acid aminotransferase: LK994_07745, LK994_09880.
4-Methyl-2-oxopentanoate + Thiamin diphosphate <=> 3-Methyl-1-hydroxybutyl-ThPP + CO2 (R07601, EC 1.2.4.4). Catalysed by 2-oxoisovalerate dehydrogenase E1 component: LK994_04705.
3-Methyl-1-hydroxybutyl-ThPP + Enzyme N6-(lipoyl)lysine <=> [Dihydrolipoyllysine-residue (2-methylpropanoyl)transferase] S-(3-methylbutanoyl)dihydrolipoyllysine + Thiamin diphosphate (R07602, EC 1.2.4.4). Catalysed by 2-oxoisovalerate dehydrogenase E1 component: LK994_04705.
(S)-3-Hydroxy-3-methylglutaryl-CoA <=> Acetoacetate. (S)-3-Hydroxy-3-methylglutaryl-CoA <=> Acetyl-CoA + Acetoacetate (R01360, EC 4.1.3.4). Catalysed by hydroxymethylglutaryl-CoA lyase: LK994_09685.
Oxaloacetate <=> L-Aspartate. L-Aspartate + 2-Oxoglutarate <=> Oxaloacetate + L-Glutamate (R00355, EC 2.6.1.1). Catalysed by aspartate aminotransferase: LK994_06965, LK994_09140.
Indoleglycerol phosphate <=> Indole. Indoleglycerol phosphate <=> Indole + D-Glyceraldehyde 3-phosphate (R02340, EC 4.2.1.20). Catalysed by tryptophan synthase alpha chain: trpA; tryptophan synthase beta chain: trpB.
Nitrous oxide <=> Nitrogen. Nitrogen + 2 Ferricytochrome c + H2O <=> Nitrous oxide + 2 Ferrocytochrome c + 2 H+ (R02804, EC 1.7.2.4). Catalysed by nitrous-oxide reductase: nosZ (LK994_01440).
Acetate <=> Acetyl-CoA. ATP + Acetate + CoA <=> AMP + Diphosphate + Acetyl-CoA (R00235, EC 6.2.1.1). Catalysed by acetyl-CoA synthetase: acs (LK994_03350).
5,10-Methylenetetrahydrofolate <=> 5-Methyltetrahydrofolate. 5-Methyltetrahydrofolate + NAD+ <=> 5,10-Methylenetetrahydrofolate + NADH + H+ (R07168, EC 1.5.1.54). Catalysed by methylenetetrahydrofolate reductase (NADH): metF (LK994_05045).
2-Oxo-3-hydroxy-4-phosphobutanoate <=> O-Phospho-4-hydroxy-L-threonine. O-Phospho-4-hydroxy-L-threonine + 2-Oxoglutarate <=> 2-Oxo-3-hydroxy-4-phosphobutanoate + L-Glutamate (R05085, EC 2.6.1.52). Catalysed by phosphoserine aminotransferase: serC.
3-Amino-2-oxopropyl phosphate <=> Pyridoxine phosphate. 3-Amino-2-oxopropyl phosphate + 1-Deoxy-D-xylulose 5-phosphate <=> Pyridoxine phosphate + Orthophosphate + 2 H2O (R05838, EC 2.6.99.2). Catalysed by pyridoxine 5-phosphate synthase: LK994_11965.
Pyridoxine phosphate <=> Pyridoxal phosphate. Pyridoxine phosphate + Oxygen <=> Hydrogen peroxide + Pyridoxal phosphate (R00278, EC 1.4.3.5). Catalysed by pyridoxamine 5'-phosphate oxidase: pdxH (LK994_03790).
Thiamin monophosphate <=> Thiamine. Thiamin monophosphate + H2O <=> Thiamine + Orthophosphate (R02135, EC 3.1.3.100). Catalysed by ribosome biogenesis GTPase / thiamine phosphate phosphatase: rsgA (LK994_06760).
2-trans,6-trans-Farnesal <=> Farnesoic acid. 2-trans,6-trans-Farnesal + NAD+ + H2O <=> Farnesoic acid + NADH + H+ (R08146, EC 1.2.1.3). Catalysed by aldehyde dehydrogenase (NAD+): LK994_07440.
L-Threonine <=> 2-Oxobutanoate. L-Threonine <=> 2-Oxobutanoate + Ammonia (R00996, EC 4.3.1.19). Catalysed by threonine dehydratase: ilvA (LK994_11000).
7,8-Dihydroneopterin 3'-triphosphate <=> 6-Pyruvoyltetrahydropterin. 7,8-Dihydroneopterin 3'-triphosphate <=> 6-Pyruvoyltetrahydropterin + Triphosphate (R04286, EC 4.2.3.12). Catalysed by 6-pyruvoyltetrahydropterin/6-carboxytetrahydropterin synthase: LK994_09900, queD.
Ammonia <=> L-Glutamine. ATP + L-Glutamate + Ammonia <=> ADP + Orthophosphate + L-Glutamine (R00253, EC 6.3.1.2). Catalysed by glutamine synthetase: LK994_03040, LK994_08145.
N-Acetylornithine <=> L-Ornithine. N-Acetylornithine + H2O <=> Acetate + L-Ornithine (R00669, EC 3.5.1.16). Catalysed by acetylornithine deacetylase: LK994_08380.
L-Arginine <=> L-Ornithine + Urea. L-Arginine + H2O <=> L-Ornithine + Urea (R00551, EC 3.5.3.1). Catalysed by arginase: LK994_08885.
3-Oxopropanoate <=> Acetyl-CoA. 3-Oxopropanoate + CoA + NAD+ <=> Acetyl-CoA + CO2 + NADH + H+ (R00705, EC 1.2.1.18, 1.2.1.27). Catalysed by malonate-semialdehyde dehydrogenase (acetylating) / methylmalonate-semialdehyde dehydrogenase: LK994_02040.
3-Oxopropanoate <=> Acetyl-CoA. 3-Oxopropanoate + CoA + NADP+ <=> Acetyl-CoA + CO2 + NADPH + H+ (R00706, EC 1.2.1.18). Catalysed by malonate-semialdehyde dehydrogenase (acetylating) / methylmalonate-semialdehyde dehydrogenase: LK994_02040.
GTP <=> (8S)-3',8-Cyclo-7,8-dihydroguanosine 5'-triphosphate. GTP + S-Adenosyl-L-methionine + Reduced acceptor <=> (8S)-3',8-Cyclo-7,8-dihydroguanosine 5'-triphosphate + 5'-Deoxyadenosine + L-Methionine + Acceptor (R09394, EC 4.1.99.22). Catalysed by GTP 3',8-cyclase: LK994_01260.
Precursor Z <=> Molybdopterin. Precursor Z + 2 Thiocarboxy-[sulfur-carrier protein] <=> Molybdopterin + 2 Sulfur-carrier protein (R09395, EC 2.8.1.12). Catalysed by molybdopterin synthase catalytic subunit: LK994_01250.
Adenylated molybdopterin <=> Molybdoenzyme molybdenum cofactor. Adenylated molybdopterin + Molybdate <=> Molybdoenzyme molybdenum cofactor + AMP + H2O (R09735, EC 2.10.1.1). Catalysed by molybdopterin molybdotransferase: LK994_01310.
L-Serine <=> Pyruvate. L-Serine <=> Pyruvate + Ammonia (R00220, EC 4.3.1.19). Catalysed by threonine dehydratase: ilvA.
3-Aminopropanal <=> beta-Alanine. 3-Aminopropanal + NAD+ + H2O <=> beta-Alanine + NADH + H+ (R00904, EC 1.2.1.3). Catalysed by aldehyde dehydrogenase (NAD+): LK994_07440.
8-Amino-7-(carboxyamino)nonanoate <=> Dethiobiotin. 8-Amino-7-(carboxyamino)nonanoate + ATP <=> Dethiobiotin + ADP + Orthophosphate (R12934, EC 6.3.3.3). Catalysed by dethiobiotin synthetase: bioD.
L-Glutamate + L-Cysteine <=> gamma-L-Glutamyl-L-cysteine. ATP + L-Glutamate + L-Cysteine <=> ADP + Orthophosphate + gamma-L-Glutamyl-L-cysteine (R00894, EC 6.3.2.2). Catalysed by glutamate---cysteine ligase / carboxylate-amine ligase: LK994_08800.
Rhamnosyl-N-acetyl-glucosaminyl-decaprenyl diphosphate + UDP-alpha-D-galactofuranose <=> Glycolipid 3. UDP-alpha-D-galactofuranose + Rhamnosyl-N-acetyl-glucosaminyl-decaprenyl diphosphate <=> UDP + Glycolipid 3 (R12078, EC 2.4.1.287). Catalysed by rhamnopyranosyl-N-acetylglucosaminyl-diphospho-decaprenol beta-1,3/1,4-galactofuranosyltransferase: LK994_03595.
Glycolipid 3 <=> Glycolipid 4. UDP-alpha-D-galactofuranose + Glycolipid 3 <=> UDP + Glycolipid 4 (R12079, EC 2.4.1.287). Catalysed by rhamnopyranosyl-N-acetylglucosaminyl-diphospho-decaprenol beta-1,3/1,4-galactofuranosyltransferase: LK994_03595.
1D-myo-Inositol 3-phosphate <=> myo-Inositol. 1D-myo-Inositol 3-phosphate + H2O <=> myo-Inositol + Orthophosphate (R01187, EC 3.1.3.25). Catalysed by myo-inositol-1(or 4)-monophosphatase: LK994_04975.
N4-Acetylaminobutanal <=> 4-Acetamidobutanoate. N4-Acetylaminobutanal + NAD+ + H2O <=> 4-Acetamidobutanoate + NADH + H+ (R05050, EC 1.2.1.3). Catalysed by aldehyde dehydrogenase (NAD+): LK994_07440.
